# Cardiolipin Biosynthesis CL(14:1(11Z)/16:0/20:1(13Z)/20:1(11Z)) (PW010054)

Organism: Saccharomyces cerevisiae S288C
Source: YMDB

## Reactions of these enzymes among the pathway's metabolites
1. PA(14:1(11Z)/16:0) + Hydrogen Ion + Cytidine triphosphate => Pyrophosphate + CDP-DG(14:1(11Z)/16:0); enzyme: Phosphatidate cytidylyltransferase (CDS1), Phosphatidate cytidylyltransferase, mitochondrial (TAM41)
2. CDP-DG(14:1(11Z)/16:0) + Glycerol 3-phosphate => PGP(14:1(11Z)/16:0) + Hydrogen Ion + Cytidine monophosphate; enzyme: CDP-diacylglycerol--glycerol-3-phosphate 3-phosphatidyltransferase (PGS1)
3. PGP(14:1(11Z)/16:0) + Water => Phosphate + PG(14:1(11Z)/16:0); enzyme: Phosphatidylglycerophosphatase GEP4, mitochondrial (GEP4)
4. PG(14:1(11Z)/16:0) + CDP-DG(20:1(13Z)/20:1(11Z)) => Cytidine monophosphate + Hydrogen Ion + CL(14:1(11Z)/16:0/20:1(13Z)/20:1(11Z)); enzyme: Cardiolipin synthase (CRD1)
5. CL(14:1(11Z)/16:0/20:1(13Z)/20:1(11Z)) => 1-MLCL(0:0/16:0/16:0/16:0); enzyme: Cld1p (N1P9W4)
6. 2-MLCL(16:0/16:0/16:0/0:0) => CL(14:1(11Z)/16:0/20:1(13Z)/20:1(11Z)); enzyme: Taz1p (N1NWI7)

## Proteins
Probable 1-acyl-sn-glycerol-3-phosphate acyltransferase (SLC1, YDL052C, P33333); Glycerol-3-phosphate O-acyltransferase 1 (GPT1, YBL011W, P32784); Glycerol-3-phosphate O-acyltransferase 2 (GPT2, YKR067W, P36148); Lysophospholipid acyltransferase (ALE1, YOR175C, Q08548); CDP-diacylglycerol--glycerol-3-phosphate 3-phosphatidyltransferase (PGS1, YCL004W, P25578); Phosphatidate cytidylyltransferase (CDS1, YBR029C, P38221); Cardiolipin synthase (CRD1, YDL142C, Q07560); Lipase 5 (TGL5, YOR081C, Q12043); Lipase 4 (TGL4, YKR089C, P36165); Phosphatidylglycerophosphatase GEP4, mitochondrial (GEP4, YHR100C, P38812); Taz1p (N1NWI7); Cld1p (N1P9W4); Mitochondrial distribution and morphology protein 35 (MDM35, YKL053C-A, O60200); Mitochondrial distribution and morphology protein 10 (MDM10, YAL010C, P18409); Maintenance of mitochondrial morphology protein 1 (MMM1, YLL006W, P41800); Mitochondrial distribution and morphology protein 34 (MDM34, YGL219C, P53083); Phosphatidate cytidylyltransferase, mitochondrial (TAM41, YGR046W, P53230); Protein UPS1, mitochondrial (UPS1, YLR193C, Q05776); Lysophosphatidic acid:oleoyl-CoA acyltransferase 1 (LOA1, YPR139C, Q06508); Mitochondrial distribution and morphology protein 12 (MDM12, YOL009C, Q92328)

## Metabolites
Coenzyme A; Glycerol 3-phosphate; Pyrophosphate; LPA(16:0/0:0); Cytidine triphosphate; Palmityl-CoA; Dihydroxyacetone phosphate; Cytidine monophosphate; NADPH; NADP; hexadec-2-enoyl-CoA; palmitoyl-CoA; hydron; water; phosphate; PA(16:0/16:1(9Z)); CL(14:1(11Z)/16:0/20:1(13Z)/20:1(11Z)); 1-MLCL(0:0/16:0/16:0/16:0); 2-MLCL(16:0/16:0/16:0/0:0); CDP-DG(14:1(11Z)/16:0); CDP-DG(20:1(13Z)/20:1(11Z)); PA(14:1(11Z)/16:0); PGP(14:1(11Z)/16:0); PG(14:1(11Z)/16:0); Glycerone phosphate